# Cardiolipin Biosynthesis CL(i-12:0/i-19:0/i-14:0/a-21:0)[rac] (SMP0470981)

Organism: Homo sapiens
Category: Metabolite Pathway / Metabolic

## Summary
Cardiolipin (CL) is an important component of the inner mitochondrial membrane where it constitutes about 20% of the total lipid composition. It is essential for the optimal function of numerous enzymes that are involved in mitochondrial energy metabolism (Wikipedia). Cardiolipin biosynthesis occurs mainly in the mitochondria, but there also exists an alternative synthesis route for CDP-diacylglycerol that takes place in the endoplasmic reticulum. This second route may supplement this pathway. All membrane-localized enzymes are coloured dark green in the image. First, dihydroxyacetone phosphate (or glycerone phosphate) from glycolysis is used by the cytosolic enzyme glycerol-3-phosphate dehydrogenase [NAD(+)] to synthesize sn-glycerol 3-phosphate. Second, the mitochondrial outer membrane enzyme glycerol-3-phosphate acyltransferase esterifies an acyl-group to the sn-1 position of sn-glycerol 3-phosphate to form 1-acyl-sn-glycerol 3-phosphate (lysophosphatidic acid or LPA). Third, the enzyme 1-acyl-sn-glycerol-3-phosphate acyltransferase converts LPA into phosphatidic acid (PA or 1,2-diacyl-sn-glycerol 3-phosphate) by esterifying an acyl-group to the sn-2 position of the glycerol backbone. PA is then transferred to the inner mitochondrial membrane to continue cardiolipin synthesis. Fourth, magnesium-dependent phosphatidate cytidylyltransferase catalyzes the conversion of PA into CDP-diacylglycerol. Fifth, CDP-diacylglycerol--glycerol-3-phosphate 3-phosphatidyltransferase synthesizes phosphatidylglycerophosphate (PGP). Sixth, phosphatidylglycerophosphatase and protein-tyrosine phosphatase dephosphorylates PGP to form phosphatidylglycerol (PG). Last, cardiolipin synthase catalyzes the synthesis of cardiolipin by transferring a phosphatidyl group from a second CDP-diacylglycerol to PG. It requires a divalent metal cation cofactor.

## References
PMID 16678169, PMID 21173190, PMID 22409430, PMID 16460752, PMID 24549054, PMID 7772607, PMID 14702039, PMID 17974005